One subsystem of Oliveira2022 - GSM Model of the Xylella fastidiosa’s_iMS508 (dfasasfa/Xyllela-ecModel-from-GECKO), a genome-scale metabolic model of an organism or community that the file does not name: 25 reactions and 15 genes.

- Lauroyl-KDO2-lipid IV(A) + Tetradecanoyl-[acp] → KDO2-lipid A + Acyl-carrier protein in the periplasm. Tetradecanoyl-[acp]+Lauroyl-KDO2-lipidIV(A)=>KDO2-lipidA+Acyl-carrierprotein (EC 2.3.1.243), encoded by B9J09_RS00430. KEGG R05075.
- (9Z)-Hexadec-9-enoyl-KDO2-lipid IV(A) + Tetradecanoyl-[acp] ⇌ Palmitoleoyl-myristoyl-KDO2-lipid A + Acyl-carrier protein in the periplasm. Tetradecanoyl-[acp]+(9Z)-Hexadec-9-enoyl-KDO2-lipidIV(A)<=>Palmitoleoyl-myristoyl-KDO2-lipidA+Acyl-carrierprotein (EC 2.3.1.243), encoded by B9J09_RS00430. KEGG R12197.
- Undecaprenyl phosphate alpha-L-Ara4N + KDO2-lipid A ⇌ di-trans,poly-cis-Undecaprenyl phosphate + alpha-Kdo-(2->4)-alpha-Kdo-(2->6)-[4-P-L-Ara4N]-lipid A in the periplasm. KDO2-lipidA+Undecaprenylphosphatealpha-L-Ara4N<=>alpha-Kdo-(2->4)-alpha-Kdo-(2->6)-[4-P-L-Ara4N]-lipidA+di-trans,poly-cis-Undecaprenylphosphate (EC 2.4.2.43), encoded by B9J09_RS09905. KEGG R09781.
- Undecaprenyl phosphate alpha-L-Ara4N + 2,3,2\'3\'-Tetrakis(3-hydroxytetradecanoyl)-D-glucosaminyl-1,6-beta-D-glucosamine 1,4\'-bisphosphate ⇌ Lipid IIA + di-trans,poly-cis-Undecaprenyl phosphate in the periplasm. Undecaprenylphosphatealpha-L-Ara4N+2,3,2'3'-Tetrakis(3-hydroxytetradecanoyl)-D-glucosaminyl-1,6-beta-D-glucosamine1,4'-bisphosphate<=>LipidIIA+di-trans,poly-cis-Undecaprenylphosphate (EC 2.4.2.43), encoded by B9J09_RS09905. KEGG R09773.
- Undecaprenyl phosphate alpha-L-Ara4N + Lipid IVB ⇌ di-trans,poly-cis-Undecaprenyl phosphate + Lipid IIB in the periplasm. Undecaprenylphosphatealpha-L-Ara4N+LipidIVB<=>LipidIIB+di-trans,poly-cis-Undecaprenylphosphate (EC 2.4.2.43), encoded by B9J09_RS09905. KEGG R12207.
- (3R)-3-Hydroxytetradecanoyl-[acyl-carrier protein] + UDP-N-acetyl-alpha-D-glucosamine → UDP-3-O-(3-hydroxytetradecanoyl)-N-acetylglucosamine + Acyl-carrier protein in the cytoplasm. (3R)-3-Hydroxytetradecanoyl-[acyl-carrierprotein]+UDP-N-acetyl-alpha-D-glucosamine=>Acyl-carrierprotein+UDP-3-O-(3-hydroxytetradecanoyl)-N-acetylglucosamine (EC 2.3.1.129), encoded by B9J09_RS09440. KEGG R04567.
- Tetradecanoyl-[acp] + (9Z)-Hexadec-9-enoyl-KDO2-lipid IV(A) ⇌ Palmitoleoyl-myristoyl-KDO2-lipid A + Acyl-carrier protein in the cytoplasm. Tetradecanoyl-[acp]+(9Z)-Hexadec-9-enoyl-KDO2-lipidIV(A)<=>Palmitoleoyl-myristoyl-KDO2-lipidA+Acyl-carrierprotein (EC 2.3.1.243), encoded by B9J09_RS00430. KEGG R12197.
- UDP-3-O-(3-hydroxytetradecanoyl)-N-acetylglucosamine + H2O → Acetate + UDP-3-O-(3-hydroxytetradecanoyl)-D-glucosamine in the cytoplasm. UDP-3-O-(3-hydroxytetradecanoyl)-N-acetylglucosamine+H2O=>UDP-3-O-(3-hydroxytetradecanoyl)-D-glucosamine+Acetate (EC 3.5.1.108), encoded by lpxC. KEGG R04587.
- (3R)-3-Hydroxytetradecanoyl-[acyl-carrier protein] + UDP-3-O-(3-hydroxytetradecanoyl)-D-glucosamine → UDP-2,3-bis(3-hydroxytetradecanoyl)glucosamine + Acyl-carrier protein in the cytoplasm. UDP-3-O-(3-hydroxytetradecanoyl)-D-glucosamine+(3R)-3-Hydroxytetradecanoyl-[acyl-carrierprotein]=>UDP-2,3-bis(3-hydroxytetradecanoyl)glucosamine+Acyl-carrierprotein (EC 2.3.1.191), encoded by B9J09_RS09430. KEGG R04550.
- Lipid X + UDP-2,3-bis(3-hydroxytetradecanoyl)glucosamine → UDP + Lipid A disaccharide in the cytoplasm. UDP-2,3-bis(3-hydroxytetradecanoyl)glucosamine+LipidX=>UDP+LipidAdisaccharide (EC 2.4.1.182), encoded by B9J09_RS09445. KEGG R04606.
- Lipid A disaccharide + ATP → ADP + 2,3,2\'3\'-Tetrakis(3-hydroxytetradecanoyl)-D-glucosaminyl-1,6-beta-D-glucosamine 1,4\'-bisphosphate in the cytoplasm. ATP+LipidAdisaccharide=>ADP+2,3,2'3'-Tetrakis(3-hydroxytetradecanoyl)-D-glucosaminyl-1,6-beta-D-glucosamine1,4'-bisphosphate (EC 2.7.1.130), encoded by B9J09_RS09245. KEGG R04657.
- 2,3,2\'3\'-Tetrakis(3-hydroxytetradecanoyl)-D-glucosaminyl-1,6-beta-D-glucosamine 1,4\'-bisphosphate + CMP-3-deoxy-D-manno-octulosonate → 3-Deoxy-D-manno-octulosonyl-lipid IV(A) + CMP in the cytoplasm. 2,3,2'3'-Tetrakis(3-hydroxytetradecanoyl)-D-glucosaminyl-1,6-beta-D-glucosamine1,4'-bisphosphate+CMP-3-deoxy-D-manno-octulosonate=>3-Deoxy-D-manno-octulosonyl-lipidIV(A)+CMP (EC 2.4.99.12), encoded by B9J09_RS00435. KEGG R04658.
- 3-Deoxy-D-manno-octulosonyl-lipid IV(A) + CMP-3-deoxy-D-manno-octulosonate → CMP + KDO2-lipid IVA in the cytoplasm. 3-Deoxy-D-manno-octulosonyl-lipidIV(A)+CMP-3-deoxy-D-manno-octulosonate=>KDO2-lipidIVA+CMP (EC 2.4.99.13), encoded by B9J09_RS00435. KEGG R05074.
- Dodecanoyl-[acyl-carrier protein] + KDO2-lipid IVA → Lauroyl-KDO2-lipid IV(A) + Acyl-carrier protein in the cytoplasm. Dodecanoyl-[acyl-carrierprotein]+KDO2-lipidIVA=>Lauroyl-KDO2-lipidIV(A)+Acyl-carrierprotein (EC 2.3.1.241), encoded by B9J09_RS08000. KEGG R05146.
- Lauroyl-KDO2-lipid IV(A) + Tetradecanoyl-[acp] → KDO2-lipid A + Acyl-carrier protein in the cytoplasm. Tetradecanoyl-[acp]+Lauroyl-KDO2-lipidIV(A)=>KDO2-lipidA+Acyl-carrierprotein (EC 2.3.1.243), encoded by B9J09_RS00430. KEGG R05075.
- Undecaprenyl phosphate alpha-L-Ara4N + KDO2-lipid A ⇌ di-trans,poly-cis-Undecaprenyl phosphate + alpha-Kdo-(2->4)-alpha-Kdo-(2->6)-[4-P-L-Ara4N]-lipid A in the cytoplasm. KDO2-lipidA+Undecaprenylphosphatealpha-L-Ara4N<=>alpha-Kdo-(2->4)-alpha-Kdo-(2->6)-[4-P-L-Ara4N]-lipidA+di-trans,poly-cis-Undecaprenylphosphate (EC 2.4.2.43), encoded by B9J09_RS09905. KEGG R09781.
- Lipid IVB + Undecaprenyl phosphate alpha-L-Ara4N ⇌ di-trans,poly-cis-Undecaprenyl phosphate + Lipid IIB in the cytoplasm. Undecaprenylphosphatealpha-L-Ara4N+LipidIVB<=>LipidIIB+di-trans,poly-cis-Undecaprenylphosphate (EC 2.4.2.43), encoded by B9J09_RS09905. KEGG R12207.
- Undecaprenyl phosphate alpha-L-Ara4N + 2,3,2\'3\'-Tetrakis(3-hydroxytetradecanoyl)-D-glucosaminyl-1,6-beta-D-glucosamine 1,4\'-bisphosphate ⇌ di-trans,poly-cis-Undecaprenyl phosphate + Lipid IIA in the cytoplasm. Undecaprenylphosphatealpha-L-Ara4N+2,3,2'3'-Tetrakis(3-hydroxytetradecanoyl)-D-glucosaminyl-1,6-beta-D-glucosamine1,4'-bisphosphate<=>LipidIIA+di-trans,poly-cis-Undecaprenylphosphate (EC 2.4.2.43), encoded by B9J09_RS09905. KEGG R09773.
- 3-Deoxy-D-manno-octulosonyl-lipid IV(A) + ATP ⇌ 4-O-Phospho-alpha-Kdo-(2->6)-lipid IVA + ADP in the cytoplasm. 3-Deoxy-D-manno-octulosonyl-lipidIV(A)+ATP<=>4-O-Phospho-alpha-Kdo-(2->6)-lipidIVA+ADP (EC 2.7.1.166), encoded by B9J09_RS04120. KEGG R09767.
- UDP-2,3-bis(3-hydroxytetradecanoyl)glucosamine + H2O → Lipid X + UMP in the cytoplasm. UDP-2,3-bis(3-hydroxytetradecanoyl)glucosamine+H2O=>UMP+LipidX (EC 3.6.1.54), encoded by B9J09_RS11045. KEGG R04549.
- ATP + 3-Deoxy-D-manno-octulosonyl-lipid IV(A) ⇌ ADP + 4-O-Phospho-alpha-Kdo-(2->6)-lipid IVA in the periplasm. 3-Deoxy-D-manno-octulosonyl-lipidIV(A)+ATP<=>4-O-Phospho-alpha-Kdo-(2->6)-lipidIVA+ADP (EC 2.7.1.166), encoded by B9J09_RS04120. KEGG R09767.
- D-Arabinose 5-phosphate ⇌ D-Ribulose 5-phosphate in the cytoplasm. D-Arabinose5-phosphate<=>D-Ribulose5-phosphate (EC 5.3.1.13), encoded by B9J09_RS07730. KEGG R01530.
- Phosphoenolpyruvate + D-Arabinose 5-phosphate + H2O → Orthophosphate + 3-Deoxy-D-manno-octulosonate 8-phosphate in the cytoplasm. Phosphoenolpyruvate+D-Arabinose5-phosphate+H2O=>3-Deoxy-D-manno-octulosonate8-phosphate+Orthophosphate (EC 2.5.1.55), encoded by kdsA. KEGG R03254.
- 3-Deoxy-D-manno-octulosonate 8-phosphate + H2O → Orthophosphate + 3-Deoxy-D-manno-octulosonate in the cytoplasm. 3-Deoxy-D-manno-octulosonate8-phosphate+H2O=>3-Deoxy-D-manno-octulosonate+Orthophosphate (EC 3.1.3.45), encoded by B9J09_RS07735. KEGG R03350.
- CTP + 3-Deoxy-D-manno-octulosonate ⇌ Diphosphate + CMP-3-deoxy-D-manno-octulosonate in the cytoplasm. CTP+3-Deoxy-D-manno-octulosonate<=>Diphosphate+CMP-3-deoxy-D-manno-octulosonate (EC 2.7.7.38), encoded by B9J09_RS03490. KEGG R03351.

Genes: B9J09_RS09905, B9J09_RS03490, B9J09_RS00430, B9J09_RS09445, B9J09_RS09440, B9J09_RS04120, B9J09_RS00435, B9J09_RS08000, B9J09_RS09430, B9J09_RS07730, B9J09_RS11045, B9J09_RS09245, kdsA, lpxC, B9J09_RS07735

Subsystem: Lipopolysaccharide biosynthesis